One subsystem of Lactobacillus gallinarum strain An119 (Tjmoutinho/Lactobacillus), a genome-scale metabolic model of Lactobacillus gallinarum: 18 reactions and 4 genes.
The model file names no subsystems; reactions are grouped by the subsystem or pathway that their identifiers have in BiGG, VMH, KEGG or MetaCyc, so a group may be only a fragment of its pathway.

reaction | equation | compartment | EC | gene rule | PMID
Dodecanoyl-[acyl-carrier protein]:malonyl-CoA C-acyltransferase(decarboxylating, oxoacyl- and enoyl-reducing) | NADH + 2 H+ + (2E)-Dodecenoyl-[acp] => NAD + Dodecanoyl-ACP | cytosol | 1.3.1.9, 2.3.1.86 | 52242_._6_._peg_._1878 | -
dodecanoyl-[acyl-carrier-protein]:malonyl-[acyl-carrier-protein] C-acyltransferase (decarboxylating) | Dodecanoyl-ACP + Malonyl-acyl-carrierprotein- => CO2 + 3-oxotetradecanoyl-acp + ACP | cytosol | 2.3.1.179, 2.3.1.180, 2.3.1.41 | 52242_._6_._peg_._1884 and 52242_._6_._peg_._1888 | -
[Acyl-carrier-protein] acetyltransferase | CoA + H+ + hexadecanoyl-acp <=> Palmitoyl-CoA + ACP | cytosol | - | 52242_._6_._peg_._1886 | -
Malonyl-CoA:[acyl-carrier-protein] S-malonyltransferase | H+ + Malonyl-CoA + ACP <=> CoA + Malonyl-acyl-carrierprotein- | cytosol | 2.3.1.39, 2.3.1.85, 2.3.1.86 | 52242_._6_._peg_._1886 | -
butyryl-[acyl-carrier protein]:malonyl-[acyl-carrier-protein] C-acyltransferase (decarboxylating) | Butyryl-ACP + Malonyl-acyl-carrierprotein- => CO2 + 3-Oxohexanoyl-[acp] + ACP | cytosol | 2.3.1.179, 2.3.1.180, 2.3.1.41 | 52242_._6_._peg_._1884 and 52242_._6_._peg_._1888 | -
acetyl-CoA:[acyl-carrier-protein] S-acetyltransferase | Acetyl-CoA + ACP <=> CoA + Acetyl-ACP | cytosol | 2.3.1.179, 2.3.1.180, 2.3.1.38 | 52242_._6_._peg_._1884 and 52242_._6_._peg_._1888 | -
Acyl-[acyl-carrier-protein]:malonyl-[acyl-carrier-protein] C-acyltransferase (decarboxylating) | Malonyl-acyl-carrierprotein- + Acetyl-ACP => CO2 + Acetoacetyl-ACP + ACP | cytosol | 2.3.1.179, 2.3.1.180, 2.3.1.41 | 52242_._6_._peg_._1884 and 52242_._6_._peg_._1888 | -
hexanoyl-[acyl-carrier protein]:malonyl-[acyl-carrier-protein] C-acyltransferase (decarboxylating) | H+ + Hexanoyl-ACP + Malonyl-acyl-carrierprotein- => CO2 + 3-oxooctanoyl-acp + ACP | cytosol | 2.3.1.179, 2.3.1.180, 2.3.1.41 | 52242_._6_._peg_._1884 and 52242_._6_._peg_._1888 | -
Decanoyl-[acyl-carrier protein]:malonyl-[acyl-carrier-protein] C-acyltransferase (decarboxylating) | Decanoyl-ACP + Malonyl-acyl-carrierprotein- => CO2 + 3-oxododecanoyl-acp + ACP | cytosol | 2.3.1.179, 2.3.1.180, 2.3.1.41 | 52242_._6_._peg_._1884 and 52242_._6_._peg_._1888 | -
Tetradecanoyl-[acyl-carrier protein]:malonyl-[acyl-carrier-protein] C-acyltransferase (decarboxylating) | Myristoyl-ACP + Malonyl-acyl-carrierprotein- => CO2 + 3-oxohexadecanoyl-acp + ACP | cytosol | 2.3.1.179, 2.3.1.180, 2.3.1.41 | 52242_._6_._peg_._1884 and 52242_._6_._peg_._1888 | -
Octanoyl-[acyl-carrier protein]:malonyl-[acyl-carrier-protein] C-acyltransferase (decarboxylating) | Octanoyl-ACP + Malonyl-acyl-carrierprotein- => CO2 + 3-oxodecanoyl-acp + ACP | cytosol | 2.3.1.179, 2.3.1.180, 2.3.1.41 | 52242_._6_._peg_._1884 and 52242_._6_._peg_._1888 | -
Decanoyl-[acyl-carrier protein]:malonyl-CoA C-acyltransferase(decarboxylating, oxoacyl- and enoyl-reducing) | NADH + 2 H+ + (2E)-Decenoyl-[acp] => NAD + Decanoyl-ACP | cytosol | 1.3.1.9, 2.3.1.86 | 52242_._6_._peg_._1878 | -
Butyryl-[acyl-carrier protein]:malonyl-CoA C-acyltransferase(decarboxylating, oxoacyl- and enoyl-reducing) | NADH + 2 H+ + But-2-enoyl-[acyl-carrier protein] => NAD + Butyryl-ACP | cytosol | 1.3.1.9, 2.3.1.86 | 52242_._6_._peg_._1878 | -
rxn07579 | NADH + H+ + (2E)-Octadecenoyl-[acp] <=> NAD + Stearoyl-[acyl-carrier protein] | cytosol | 1.3.1.-, 1.3.1.9 | 52242_._6_._peg_._1878 | -
Octanoyl-[acyl-carrier protein]:malonyl-CoA C-acyltransferase(decarboxylating, oxoacyl- and enoyl-reducing) | NADH + H+ + (2E)-Octenoyl-[acp] => NAD + Octanoyl-ACP | cytosol | 1.3.1.9, 2.3.1.86 | 52242_._6_._peg_._1878 | -
Hexadecanoyl-[acyl-carrier protein]:malonyl-CoA C-acyltransferase(decarboxylating, oxoacyl- and enoyl-reducing) | NADH + H+ + (2E)-Hexadecenoyl-[acp] => NAD + hexadecanoyl-acp | cytosol | 1.3.1.9, 2.3.1.86 | 52242_._6_._peg_._1878 | -
Tetradecanoyl-[acyl-carrier protein]:malonyl-CoA C-acyltransferase(decarboxylating, oxoacyl- and enoyl-reducing) | NADH + 2 H+ + (2E)-Tetradecenoyl-[acp] => NAD + Myristoyl-ACP | cytosol | 1.3.1.9, 2.3.1.86 | 52242_._6_._peg_._1878 | -
Hexanoyl-[acyl-carrier protein]:malonyl-CoA C-acyltransferase(decarboxylating, oxoacyl- and enoyl-reducing) | NADH + H+ + (2E)-Hexenoyl-[acp] => NAD + Hexanoyl-ACP | cytosol | 1.3.1.9, 2.3.1.86 | 52242_._6_._peg_._1878 | -

Genes: 52242_._6_._peg_._1884, 52242_._6_._peg_._1888, 52242_._6_._peg_._1878, 52242_._6_._peg_._1886

Subsystem: Fatty acid biosynthesis